One subsystem of AGORA2 Streptococcus agalactiae STIR CD 14, a genome-scale metabolic model of Streptococcus agalactiae STIR CD 14, version 2.01: 7 reactions and 6 genes.

- 4-Phospho-D-erythronate + NAD+ ⇌ H+ + NADH + 2-Oxo-3-hydroxy-4-phosphobutanoate in the cytosol. Erythronate 4-phosphate (4per) dehydrogenase (EC 1.1.1.290), encoded by 1154848.3.1803_4.peg.
- L-glutamate + 2-Oxo-3-hydroxy-4-phosphobutanoate ⇌ 2-Oxoglutarate + O-Phospho-4-hydroxy-L-threonine in the cytosol. O-Phospho-4-hydroxy-L-threonine:2-oxoglutarate aminotransferase (EC 2.6.1.52), encoded by 1154848.3.1801.peg.
- H2O + O-Phospho-4-hydroxy-L-threonine → 4-Hydroxy-L-threonine + phosphate in the cytosol. 4-Hydroxy-L-threonine synthase (EC 4.2.3.1), encoded by WP_001029137.1 or SAG0124_RS116670.
- Glyceraldehyde 3-phosphate + L-glutamine + D-ribulose 5-phosphate(2-) → L-glutamate + 3 H2O + H+ + phosphate + Pyridoxal 5-phosphate in the cytosol. Pyridoxine biosynthesis glutamine amidotransferase (EC 2.4.2.-), no gene assigned.
- ATP + Pyridoxamine → ADP + H+ + Pyridoxamine 5-phosphate in the cytosol. Pyridoxamine Kinase (EC 2.7.1.35), encoded by SAG0124_RS120215 or WP_001220331.1.
- ATP + Pyridoxal → ADP + H+ + Pyridoxal 5-phosphate in the cytosol. Pyridoxal Kinase (EC 2.7.1.35), encoded by WP_001220331.1 or SAG0124_RS120215.
- ATP + Pyridoxine → ADP + H+ + Pyridoxine 5-phosphate in the cytosol. Pyridoxine Kinase (EC 2.7.1.35), encoded by WP_001220331.1 or SAG0124_RS120215.

Subsystem: Vitamin B6 metabolism